A KEGG organism pathway
Organism: Bifidobacterium longum subsp. longum F8 (Prokaryotes > Bacteria > Actinomycetota > Bifidobacterium)
The steps and any description are KEGG's general ones. This genome's genes are matched to them by orthology.

## Reactions
Phosphatidate => CDP-diacylglycerol. CTP + Phosphatidate <=> Diphosphate + CDP-diacylglycerol (R01799, EC 2.7.7.41). Catalysed by phosphatidate cytidylyltransferase: BIL_09030.
CDP-diacylglycerol => Phosphatidylglycerophosphate. CDP-diacylglycerol + sn-Glycerol 3-phosphate <=> CMP + Phosphatidylglycerophosphate (R01801, EC 2.7.8.5). Catalysed by CDP-diacylglycerol---glycerol-3-phosphate 3-phosphatidyltransferase: BIL_07780.
CDP-diacylglycerol + Phosphatidylglycerol => Cardiolipin. Phosphatidylglycerol + CDP-diacylglycerol <=> Cardiolipin + CMP (R02030, EC 2.7.8.41). Catalysed by cardiolipin synthase (CMP-forming): BIL_09700.

## Other genes on the map
BIL_18910: Lysophospholipase [K01048; EC 3.1.1.5]

The pathway described above: Glycerophospholipid metabolism - Bifidobacterium longum subsp. longum F8
KEGG pathway blg00564
Class: Metabolism > Lipid metabolism
